One subsystem of Lactobacillus rhamnosus strain Lrh26 (Tjmoutinho/Lactobacillus), a genome-scale metabolic model of Lacticaseibacillus rhamnosus: 18 reactions and 26 genes.
The model file names no subsystems; reactions are grouped by the subsystem or pathway that their identifiers have in BiGG, VMH, KEGG or MetaCyc, so a group may be only a fragment of its pathway.

1. beta-D-Glucose:NAD+ 1-oxoreductase, EC 1.1.1.118, 1.1.1.47
   NAD + beta-D-Glucose <=> NADH + H+ + Gluconolactone  (cytosol)
   Genes: 47715_._142_._peg_._783 or 47715_._142_._peg_._783

2. beta-D-Glucose:NADP+ 1-oxoreductase, EC 1.1.1.119, 1.1.1.47
   NADP + beta-D-Glucose <=> NADPH + H+ + Gluconolactone  (cytosol)
   Genes: 47715_._142_._peg_._783 or 47715_._142_._peg_._783

3. ATP:D-ribose 5-phosphotransferase, EC 2.7.1.15
   ATP + D-Ribose <=> ADP + H+ + ribose-5-phosphate  (cytosol)
   Genes: 47715_._142_._peg_._1599

4. ATP:D-ribose-5-phosphate diphosphotransferase, EC 2.7.6.1
   ATP + ribose-5-phosphate <=> AMP + H+ + PRPP  (cytosol)
   Genes: 47715_._142_._peg_._2609 or 47715_._142_._peg_._537

5. D-Ribose 1,5-phosphomutase, EC 5.4.2.2, 5.4.2.7
   Ribose 1-phosphate <=> ribose-5-phosphate  (cytosol)
   Genes: (47715_._142_._peg_._1345 or 47715_._142_._peg_._1953) or 47715_._142_._peg_._2122

6. ATP:2-dehydro-3-deoxy-D-gluconate 6-phosphotransferase, EC 2.7.1.178, 2.7.1.45
   ATP + 2-keto-3-deoxygluconate <=> ADP + H+ + 2-Keto-3-deoxy-6-phosphogluconate  (cytosol)
   Genes: 47715_._142_._peg_._1476 or 47715_._142_._peg_._1607

7. 2-dehydro-3-deoxy-D-gluconate-6-phosphate D-glyceraldehyde-3-phosphate-lyase, EC 4.1.2.-, 4.1.2.14
   2-Keto-3-deoxy-6-phosphogluconate <=> Pyruvate + Glyceraldehyde3-phosphate  (cytosol)
   Genes: (47715_._142_._peg_._222 or 47715_._142_._peg_._230 or 47715_._142_._peg_._351 or 47715_._142_._peg_._352) and (47715_._142_._peg_._230 or 47715_._142_._peg_._351)

8. sedoheptulose-7-phosphate:D-glyceraldehyde-3-phosphate glyceronetransferase, EC 2.2.1.2
   Glyceraldehyde3-phosphate + Sedoheptulose7-phosphate <=> D-fructose-6-phosphate + D-Erythrose4-phosphate  (cytosol)
   Genes: 47715_._142_._peg_._378

9. 2-deoxy-D-ribose-5-phosphate acetaldehyde-lyase (D-glyceraldehyde-3-phosphate-forming), EC 4.1.2.4
   deoxyribose-5-phosphate <=> Acetaldehyde + Glyceraldehyde3-phosphate  (cytosol)
   Genes: 47715_._142_._peg_._1952 or 47715_._142_._peg_._267

10. ATP:(R)-glycerate 2-phosphotransferase, EC 2.7.1.-, 2.7.1.165, 2.7.1.31
   ATP + Glycerate <=> ADP + H+ + 2-Phospho-D-glycerate  (cytosol)
   Genes: 47715_._142_._peg_._1176

11. 2-Deoxy-D-ribose 1-phosphate 1,5-phosphomutase, EC 5.4.2.7
   deoxyribose-1-phosphate <=> deoxyribose-5-phosphate  (cytosol)
   Genes: 47715_._142_._peg_._1345 or 47715_._142_._peg_._1953

12. Deoxyribokinase, EC 2.7.1.15
   ADP + H+ + deoxyribose-5-phosphate <=> ATP + Thyminose  (cytosol)
   Genes: 47715_._142_._peg_._1599

13. ATP:D-Gluconate 6-phosphotransferase, EC 2.7.1.12
   ATP + GLCN <=> ADP + H+ + 6-Phospho-D-gluconate  (cytosol)
   Genes: 47715_._142_._peg_._2 or 47715_._142_._peg_._2

14. 6-Phospho-D-gluconate:NADP+ 2-oxidoreductase (decarboxylating), EC 1.1.1.351, 1.1.1.44
   NADP + 6-Phospho-D-gluconate => NADPH + CO2 + D-Ribulose5-phosphate  (cytosol)
   Genes: 47715_._142_._peg_._2806 or 47715_._142_._peg_._3

15. D-Ribulose-5-phosphate 3-epimerase, EC 5.1.3.1
   D-Ribulose5-phosphate <=> D-Xylulose5-phosphate  (cytosol)
   Genes: 47715_._142_._peg_._1022 or (47715_._142_._peg_._175 or 47715_._142_._peg_._890)

16. D-Xylulose 5-phosphate D-glyceraldehyde-3-phosphate-lyase (adding phosphate; acetyl-phosphate-forming), EC 4.1.2.22, 4.1.2.9
   Phosphate + D-Xylulose5-phosphate => H2O + Glyceraldehyde3-phosphate + Acetylphosphate  (cytosol)
   Genes: 47715_._142_._peg_._74

17. beta-D-Glucose-6-phosphate:NADP+ 1-oxoreductase, EC 1.1.1.49
   NADP + beta-D-Glucose 6-phosphate <=> NADPH + H+ + 6-phospho-D-glucono-1-5-lactone  (cytosol)
   Genes: 47715_._142_._peg_._2569

18. 6-Phospho-D-glucono-1,5-lactone lactonohydrolase, EC 3.1.1.31
   H2O + 6-phospho-D-glucono-1-5-lactone => H+ + 6-Phospho-D-gluconate  (cytosol)
   Genes: 47715_._142_._peg_._1196

Genes: 47715_._142_._peg_._783, 47715_._142_._peg_._222, 47715_._142_._peg_._230, 47715_._142_._peg_._351, 47715_._142_._peg_._352, 47715_._142_._peg_._1599, 47715_._142_._peg_._1476, 47715_._142_._peg_._1607, 47715_._142_._peg_._1022, 47715_._142_._peg_._175, 47715_._142_._peg_._890, 47715_._142_._peg_._1176, 47715_._142_._peg_._1196, 47715_._142_._peg_._378, 47715_._142_._peg_._1345, 47715_._142_._peg_._1953, 47715_._142_._peg_._1952, 47715_._142_._peg_._267, 47715_._142_._peg_._2609, 47715_._142_._peg_._537, 47715_._142_._peg_._2806, 47715_._142_._peg_._3, 47715_._142_._peg_._74, 47715_._142_._peg_._2, 47715_._142_._peg_._2569, 47715_._142_._peg_._2122

Subsystem: Pentose phosphate pathway